A KEGG organism pathway
Organism: Jeongeupia sp. USM3 (Prokaryotes > Bacteria > Betaproteobacteria > Jeongeupia)
Derived from the reference map by orthology, which does not show that the pathway is active here.

Reaction sequence 1 (genes listed for only part of it):
Step 1: D-Glyceraldehyde 3-phosphate + Pyruvate <=> 1-Deoxy-D-xylulose 5-phosphate. Pyruvate + D-Glyceraldehyde 3-phosphate <=> 1-Deoxy-D-xylulose 5-phosphate + CO2 (R05636, EC 2.2.1.7). Catalysed by 1-deoxy-D-xylulose-5-phosphate synthase: BJP62_16545.
Step 2: 1-Deoxy-D-xylulose 5-phosphate => 2-C-Methyl-D-erythritol 4-phosphate. 2-C-Methyl-D-erythritol 4-phosphate + NADP+ <=> 1-Deoxy-D-xylulose 5-phosphate + NADPH + H+ (R05688, EC 1.1.1.267). Catalysed by 1-deoxy-D-xylulose-5-phosphate reductoisomerase: BJP62_02820.
Step 3: 2-C-Methyl-D-erythritol 4-phosphate => 4-(Cytidine 5'-diphospho)-2-C-methyl-D-erythritol. 2-C-Methyl-D-erythritol 4-phosphate + CTP <=> 4-(Cytidine 5'-diphospho)-2-C-methyl-D-erythritol + Diphosphate (R05633, EC 2.7.7.60). Catalysed by 2-C-methyl-D-erythritol 4-phosphate cytidylyltransferase: BJP62_07700.
Step 4: 4-(Cytidine 5'-diphospho)-2-C-methyl-D-erythritol => 2-Phospho-4-(cytidine 5'-diphospho)-2-C-methyl-D-erythritol. 4-(Cytidine 5'-diphospho)-2-C-methyl-D-erythritol + ATP <=> 2-Phospho-4-(cytidine 5'-diphospho)-2-C-methyl-D-erythritol + ADP (R05634, EC 2.7.1.148). Catalysed by 4-diphosphocytidyl-2-C-methyl-D-erythritol kinase: BJP62_12635.
Step 5: 2-Phospho-4-(cytidine 5'-diphospho)-2-C-methyl-D-erythritol => 2-C-Methyl-D-erythritol 2,4-cyclodiphosphate. 2-Phospho-4-(cytidine 5'-diphospho)-2-C-methyl-D-erythritol <=> 2-C-Methyl-D-erythritol 2,4-cyclodiphosphate + CMP (R05637, EC 4.6.1.12). Catalysed by 2-C-methyl-D-erythritol 2,4-cyclodiphosphate synthase: BJP62_07685.
Step 6: 2-C-Methyl-D-erythritol 2,4-cyclodiphosphate => 1-Hydroxy-2-methyl-2-butenyl 4-diphosphate. 2-C-Methyl-D-erythritol 2,4-cyclodiphosphate + 2 Reduced ferredoxin <=> 1-Hydroxy-2-methyl-2-butenyl 4-diphosphate + H2O + 2 Oxidized ferredoxin (R08689, EC 1.17.7.1). Catalysed by (E)-4-hydroxy-3-methylbut-2-enyl-diphosphate synthase: BJP62_03375. Alternatively: 1-Hydroxy-2-methyl-2-butenyl 4-diphosphate + H2O + Oxidized flavodoxin <=> 2-C-Methyl-D-erythritol 2,4-cyclodiphosphate + Reduced flavodoxin (R10859, EC 1.17.7.3). Catalysed by (E)-4-hydroxy-3-methylbut-2-enyl-diphosphate synthase: BJP62_03375.
Step 7: 1-Hydroxy-2-methyl-2-butenyl 4-diphosphate => Isopentenyl diphosphate. 1-Hydroxy-2-methyl-2-butenyl 4-diphosphate + 2 Reduced ferredoxin + 2 H+ <=> Isopentenyl diphosphate + 2 Oxidized ferredoxin + H2O (R05884, EC 1.17.7.4). Catalysed by 4-hydroxy-3-methylbut-2-en-1-yl diphosphate reductase: BJP62_02290.
Step 8: Isopentenyl diphosphate <=> Dimethylallyl diphosphate. Reaction R01123. No gene is listed for this step.

Reaction sequence 2 (genes listed for only part of it):
Step 1: Dimethylallyl diphosphate + Isopentenyl diphosphate => Geranyl diphosphate. Dimethylallyl diphosphate + Isopentenyl diphosphate <=> Diphosphate + Geranyl diphosphate (R01658, EC 2.5.1.1). Catalysed by farnesyl diphosphate synthase: BJP62_16540.
Step 2: Geranyl diphosphate + Isopentenyl diphosphate => trans,trans-Farnesyl diphosphate. Geranyl diphosphate + Isopentenyl diphosphate <=> Diphosphate + trans,trans-Farnesyl diphosphate (R02003, EC 2.5.1.10). Catalysed by farnesyl diphosphate synthase: BJP62_16540.
Step 3: trans,trans-Farnesyl diphosphate + Isopentenyl diphosphate => Geranylgeranyl diphosphate. Reaction R02061. No gene is listed for this step.

Further reactions:
- Acetyl-CoA <=> Acetoacetyl-CoA. 2 Acetyl-CoA <=> CoA + Acetoacetyl-CoA (R00238, EC 2.3.1.9). Catalysed by acetyl-CoA C-acetyltransferase: BJP62_03585.
- trans-Anhydromevalonate 5-phosphate => Isopentenyl phosphate. trans-Anhydromevalonate 5-phosphate <=> Isopentenyl phosphate + CO2 (R12895, EC 4.1.1.126). Catalysed by flavin prenyltransferase: BJP62_13185.
- 1-Hydroxy-2-methyl-2-butenyl 4-diphosphate => Dimethylallyl diphosphate. Dimethylallyl diphosphate + 2 Oxidized ferredoxin + H2O <=> 1-Hydroxy-2-methyl-2-butenyl 4-diphosphate + 2 Reduced ferredoxin + 2 H+ (R08210, EC 1.17.7.4). Catalysed by 4-hydroxy-3-methylbut-2-en-1-yl diphosphate reductase: BJP62_02290.
- trans,trans-Farnesyl diphosphate => di-trans,poly-cis-Undecaprenyl diphosphate. trans,trans-Farnesyl diphosphate + 8 Isopentenyl diphosphate <=> di-trans,poly-cis-Undecaprenyl diphosphate + 8 Diphosphate (R06447, EC 2.5.1.31). Catalysed by undecaprenyl diphosphate synthase: BJP62_02830.
- trans,trans-Farnesyl diphosphate => all-trans-Octaprenyl diphosphate. trans,trans-Farnesyl diphosphate + 5 Isopentenyl diphosphate <=> all-trans-Octaprenyl diphosphate + 5 Diphosphate (R09248, EC 2.5.1.90). Catalysed by octaprenyl-diphosphate synthase: BJP62_09495.
- S-Farnesyl protein => Protein C-terminal S-farnesyl-L-cysteine. S-Farnesyl protein + H2O <=> Protein C-terminal S-farnesyl-L-cysteine + Peptide (R09845, EC 3.4.24.84). Catalysed by STE24 endopeptidase: BJP62_03160.

Compounds on the reference map, across all species:
Pyruvate; Acetyl-CoA; D-Glyceraldehyde 3-phosphate; Isopentenyl diphosphate; Dimethylallyl diphosphate; Acetoacetyl-CoA; Geranyl diphosphate; Geranylgeranyl diphosphate; (S)-3-Hydroxy-3-methylglutaryl-CoA; (R)-Mevalonate; trans,trans-Farnesyl diphosphate; (R)-5-Phosphomevalonate; (2E,6E)-Farnesol; (R)-5-Diphosphomevalonate; all-trans-Hexaprenyl diphosphate; cis-1,4-Polyisoprene; 2-trans,6-trans-Farnesal; all-trans-Nonaprenyl diphosphate; all-trans-Octaprenyl diphosphate; all-trans-Heptaprenyl diphosphate; Protein C-terminal S-farnesyl-L-cysteine; di-trans,poly-cis-Undecaprenyl diphosphate; Protein C-terminal S-farnesyl-L-cysteine methyl ester; Phytyl diphosphate; ditrans,polycis-Polyprenyl diphosphate; Polyprenol; 2-C-Methyl-D-erythritol 4-phosphate; 4-(Cytidine 5'-diphospho)-2-C-methyl-D-erythritol; 2-Phospho-4-(cytidine 5'-diphospho)-2-C-methyl-D-erythritol; 1-Deoxy-D-xylulose 5-phosphate; 2-C-Methyl-D-erythritol 2,4-cyclodiphosphate; 1-Hydroxy-2-methyl-2-butenyl 4-diphosphate; Isoprene; 2-cis,6-trans-Farnesyl diphosphate; all-trans-Decaprenyl diphosphate; trans,octacis-Decaprenyl diphosphate; Farnesylcysteine; 2-cis,6-cis-Farnesyl diphosphate; tritrans,heptacis-Undecaprenyl diphosphate; trans,polycis-Polyprenyl diphosphate; S-Farnesyl protein; trans,trans-Farnesyl phosphate; Isopentenyl phosphate; (R)-Mevalonate 3-phosphate; (R)-Mevalonate 3,5-bisphosphate; trans-Anhydromevalonate 5-phosphate

The pathway described above: Terpenoid backbone biosynthesis - Jeongeupia sp. USM3
KEGG pathway jeu00900
Class: Metabolism > Metabolism of terpenoids and polyketides

Terpenoids, also known as isoprenoids, are a large class of natural products consisting of isoprene (C5) units. There are two biosynthetic pathways, the mevalonate pathway and the non-mevalonate pathway or the MEP/DOXP pathway, for the terpenoid building blocks: isopentenyl diphosphate (IPP) and dimethylallyl diphosphate (DMAPP). The action of prenyltransferases then generates higher-order building blocks: geranyl diphosphate (GPP), farsenyl diphosphate (FPP), and geranylgeranyl diphosphate (GGPP), which are the precursors of monoterpenoids (C10), sesquiterpenoids (C15), and diterpenoids (C20), respectively. Condensation of these building blocks gives rise to the precursors of sterols (C30) and carotenoids (C40). The MEP/DOXP pathway is absent in higher animals and fungi, but in green plants the MEP/DOXP and mevalonate pathways co-exist in separate cellular compartments. The MEP/DOXP pathway, operating in the plastids, is responsible for the formation of essential oil monoterpenes and linalyl acetate, some sesquiterpenes, diterpenes, and carotenoids and phytol. The mevalonate pathway, operating in the cytosol, gives rise to triterpenes, sterols, and most sesquiterpenes.

Related pathways:
- Glycolysis / Gluconeogenesis; Ubiquinone and other terpenoid-quinone biosynthesis; Cysteine and methionine metabolism; Carotenoid biosynthesis
